A KEGG organism pathway
Organism: Afipia carboxidovorans OM5 (Goettingen) (Prokaryotes > Bacteria > Alphaproteobacteria > Afipia)
Genes are placed on KEGG's reference pathway by orthology. The organism may not use every step.

Reaction sequence 1 (genes listed for only part of it):
1) Sulfur-carrier protein => Adenylyl-[sulfur-carrier protein]. Reaction R07459. No gene is listed for this step.
2) Adenylyl-[sulfur-carrier protein] => Thiocarboxy-[sulfur-carrier protein]. Reaction R07461. No gene is listed for this step.
3) New starting compound: Glycine => Iminoglycine. Glycine + Oxygen <=> Iminoglycine + Hydrogen peroxide (R07463, EC 1.4.3.19). Catalysed by glycine oxidase: thiO1 (OCA5_c10650), thiO2 (OCA5_c29250).
4) 1-Deoxy-D-xylulose 5-phosphate + Iminoglycine + Thiocarboxy-[sulfur-carrier protein] => 2-[(2R,5Z)-2-Carboxy-4-methylthiazol-5(2H)-ylidene]ethyl phosphate. 1-Deoxy-D-xylulose 5-phosphate + Iminoglycine + Thiocarboxy-[sulfur-carrier protein] <=> 2-[(2R,5Z)-2-Carboxy-4-methylthiazol-5(2H)-ylidene]ethyl phosphate + Sulfur-carrier protein + 2 H2O (R10247, EC 2.8.1.10). Catalysed by thiazole synthase: thiG (OCA5_c10630).
5) 2-[(2R,5Z)-2-Carboxy-4-methylthiazol-5(2H)-ylidene]ethyl phosphate => 2-(2-Carboxy-4-methylthiazol-5-yl)ethyl phosphate. Reaction R09977. No gene is listed for this step.
6) New starting compound: Aminoimidazole ribotide => 4-Amino-2-methyl-5-(phosphooxymethyl)pyrimidine. Aminoimidazole ribotide + S-Adenosyl-L-methionine <=> 4-Amino-2-methyl-5-(phosphooxymethyl)pyrimidine + 5'-Deoxyadenosine + L-Methionine + Formate + CO (R03472, EC 4.1.99.17). Catalysed by phosphomethylpyrimidine synthase: thiC (OCA5_c10610).
7) 4-Amino-2-methyl-5-(phosphooxymethyl)pyrimidine => 4-Amino-5-hydroxymethyl-2-methylpyrimidine diphosphate. ATP + 4-Amino-2-methyl-5-(phosphooxymethyl)pyrimidine <=> ADP + 4-Amino-5-hydroxymethyl-2-methylpyrimidine diphosphate (R04509, EC 2.7.4.7). Catalysed by hydroxymethylpyrimidine/phosphomethylpyrimidine kinase: thiD (OCA5_c26330).
8) 4-Amino-5-hydroxymethyl-2-methylpyrimidine diphosphate + 2-(2-Carboxy-4-methylthiazol-5-yl)ethyl phosphate => Thiamin monophosphate. 4-Amino-5-hydroxymethyl-2-methylpyrimidine diphosphate + 2-(2-Carboxy-4-methylthiazol-5-yl)ethyl phosphate <=> Thiamin monophosphate + Diphosphate + CO2 (R10712, EC 2.5.1.3). Catalysed by thiamine-phosphate pyrophosphorylase: thiE1 (OCA5_c08030), thiE2 (OCA5_c10620).
9) Thiamin monophosphate => Thiamin diphosphate. ATP + Thiamin monophosphate <=> ADP + Thiamin diphosphate (R00617, EC 2.7.4.16). Catalysed by thiamine-monophosphate kinase: thiL (OCA5_c21520).

Reaction sequence 2 (genes listed for only part of it):
1) 5-(2-Hydroxyethyl)-4-methylthiazole => 4-Methyl-5-(2-phosphooxyethyl)thiazole. Reaction R04448. No gene is listed for this step.
2) New starting compound: 4-Amino-5-hydroxymethyl-2-methylpyrimidine => 4-Amino-2-methyl-5-(phosphooxymethyl)pyrimidine. ATP + 4-Amino-5-hydroxymethyl-2-methylpyrimidine <=> ADP + 4-Amino-2-methyl-5-(phosphooxymethyl)pyrimidine (R03471, EC 2.7.1.49). Catalysed by hydroxymethylpyrimidine/phosphomethylpyrimidine kinase: thiD.
3) 4-Amino-2-methyl-5-(phosphooxymethyl)pyrimidine => 4-Amino-5-hydroxymethyl-2-methylpyrimidine diphosphate. Reaction R04509 (thiD), as in step 7 of reaction sequence 1.
4) 4-Amino-5-hydroxymethyl-2-methylpyrimidine diphosphate + 4-Methyl-5-(2-phosphooxyethyl)thiazole => Thiamin monophosphate. 4-Amino-5-hydroxymethyl-2-methylpyrimidine diphosphate + 4-Methyl-5-(2-phosphooxyethyl)thiazole <=> Diphosphate + Thiamin monophosphate (R03223, EC 2.5.1.3). Catalysed by thiamine-phosphate pyrophosphorylase: thiE1, thiE2.

Further reactions:
Thiamin diphosphate => Thiamin triphosphate. Thiamin diphosphate + ADP <=> Thiamin triphosphate + AMP (R11319, EC 2.7.4.3). Catalysed by adenylate kinase: adk (OCA5_c23090).
Thiamine => 4-Amino-5-hydroxymethyl-2-methylpyrimidine + 5-(2-Hydroxyethyl)-4-methylthiazole. Thiamine + H2O <=> 4-Amino-5-hydroxymethyl-2-methylpyrimidine + 5-(2-Hydroxyethyl)-4-methylthiazole + H+ (R02133, EC 3.5.99.2). Catalysed by thiaminase (transcriptional activator TenA): OCA5_c16060, OCA5_c27760.
4-Amino-5-aminomethyl-2-methylpyrimidine => 4-Amino-5-hydroxymethyl-2-methylpyrimidine. 4-Amino-5-aminomethyl-2-methylpyrimidine + H2O <=> 4-Amino-5-hydroxymethyl-2-methylpyrimidine + Ammonia (R09993, EC 3.5.99.2). Catalysed by thiaminase (transcriptional activator TenA): OCA5_c16060, OCA5_c27760.
D-Glyceraldehyde 3-phosphate + Pyruvate => 1-Deoxy-D-xylulose 5-phosphate. Pyruvate + D-Glyceraldehyde 3-phosphate <=> 1-Deoxy-D-xylulose 5-phosphate + CO2 (R05636, EC 2.2.1.7). Catalysed by 1-deoxy-D-xylulose-5-phosphate synthase: dxs1 (OCA5_c11860), dxs2 (OCA5_c14020).
[Enzyme]-cysteine + L-Cysteine => [Enzyme]-S-sulfanylcysteine. [Enzyme]-cysteine + L-Cysteine <=> [Enzyme]-S-sulfanylcysteine + L-Alanine (R07460, EC 2.8.1.7). Catalysed by cysteine desulfurase: nifS (OCA5_c20270).

The pathway described above: Thiamine metabolism - Afipia carboxidovorans OM5 (Goettingen)
KEGG pathway ocg00730
Class: Metabolism > Metabolism of cofactors and vitamins
